Cardiolipin Biosynthesis CL(i-14:0/i-15:0/a-17:0/a-13:0)[rac] (PW538612)

Organism: Mus musculus
Category: Metabolic
Propagated by homology from PW449929

Reactions among these elements
1. Dihydroxyacetone phosphate + NADH => Glycerol 3-phosphate + NAD; enzyme: Glycerol-3-phosphate dehydrogenase [NAD(+)], cytoplasmic (Gpd1)
2. Isotetradecanoyl-CoA + Glycerol 3-phosphate => Coenzyme A + LysoPA(i-14:0/0:0); enzyme: Glycerol-3-phosphate acyltransferase
3. LysoPA(i-14:0/0:0) + Isopentadecanoyl-CoA => PA(i-14:0/i-15:0) + Coenzyme A; enzyme: 1-Acyl-sn-glycerol-3-phosphate acyltransferase epsilon
4. Cytidine triphosphate + PA(i-14:0/i-15:0) => Pyrophosphate + CDP-DG(i-14:0/i-15:0); enzyme: Phosphatidate cytidylyltransferase 2
5. CDP-DG(i-14:0/i-15:0) + Glycerol 3-phosphate => PGP(i-14:0/i-15:0) + Cytidine monophosphate; enzyme: CDP-diacylglycerol--glycerol-3-phosphate 3-phosphatidyltransferase, mitochondrial

Proteins
Glycerol-3-phosphate dehydrogenase [NAD(+)], cytoplasmic (Gpd1, P13707); Glycerol-3-phosphate dehydrogenase [NAD(+)], cytoplasmic (Gpd1, Q5DTS5); 1-Acyl-sn-glycerol-3-phosphate acyltransferase epsilon (Agpat5, Q9D1E8); 1-acyl-sn-glycerol-3-phosphate acyltransferase epsilon (Agpat5, Q8CGN6); Phosphatidate cytidylyltransferase 2 (Cds2, Q99L43); Phosphatidate cytidylyltransferase 2 (Cds2, Q6NSU1); CDP-diacylglycerol--glycerol-3-phosphate 3-phosphatidyltransferase, mitochondrial (Pgs1, Q8BHF7); CDP-diacylglycerol--glycerol-3-phosphate 3-phosphatidyltransferase, mitochondrial (Pgs1, Q8R4R7); Phosphatidylglycerophosphatase and protein-tyrosine phosphatase 1 (Ptpmt1, Q66GT5); Phosphatidylglycerophosphatase and protein-tyrosine phosphatase 1 (Ptpmt1, Q9D622); Glycerol-3-phosphate acyltransferase; Cardiolipin synthase

Genes in the diagram
Gpam, Crls1

Metabolites
CDP-DG(a-17:0/a-13:0); CDP-DG(i-14:0/i-15:0); Coenzyme A; Cytidine monophosphate; Cytidine triphosphate; Dihydroxyacetone phosphate; Glycerol 3-phosphate; Hydrogen Ion; Isopentadecanoyl-CoA; Isotetradecanoyl-CoA; LysoPA(i-14:0/0:0); NAD; NADH; PA(i-14:0/i-15:0); PG(16:0/16:0); PGP(i-14:0/i-15:0); Phosphate; Pyrophosphate; Water

Summary
Cardiolipin (CL) is an important component of the inner mitochondrial membrane where it constitutes about 20% of the total lipid composition. It is essential for the optimal function of numerous enzymes that are involved in mitochondrial energy metabolism (Wikipedia). Cardiolipin biosynthesis occurs mainly in the mitochondria, but there also exists an alternative synthesis route for CDP-diacylglycerol that takes place in the endoplasmic reticulum. This second route may supplement this pathway. All membrane-localized enzymes are coloured dark green in the image. First, dihydroxyacetone phosphate (or glycerone phosphate) from glycolysis is used by the cytosolic enzyme glycerol-3-phosphate dehydrogenase [NAD(+)] to synthesize sn-glycerol 3-phosphate. Second, the mitochondrial outer membrane enzyme glycerol-3-phosphate acyltransferase esterifies an acyl-group to the sn-1 position of sn-glycerol 3-phosphate to form 1-acyl-sn-glycerol 3-phosphate (lysophosphatidic acid or LPA). Third, the enzyme 1-acyl-sn-glycerol-3-phosphate acyltransferase converts LPA into phosphatidic acid (PA or 1,2-diacyl-sn-glycerol 3-phosphate) by esterifying an acyl-group to the sn-2 position of the glycerol backbone. PA is then transferred to the inner mitochondrial membrane to continue cardiolipin synthesis. Fourth, magnesium-dependent phosphatidate cytidylyltransferase catalyzes the conversion of PA into CDP-diacylglycerol. Fifth, CDP-diacylglycerol--glycerol-3-phosphate 3-phosphatidyltransferase synthesizes phosphatidylglycerophosphate (PGP). Sixth, phosphatidylglycerophosphatase and protein-tyrosine phosphatase dephosphorylates PGP to form phosphatidylglycerol (PG). Last, cardiolipin synthase catalyzes the synthesis of cardiolipin by transferring a phosphatidyl group from a second CDP-diacylglycerol to PG. It requires a divalent metal cation cofactor.